Roseburia intestinalis L1-82 (danielriosgarza/hungerGamesModel): Vitamin B12 metabolism
Organism: Roseburia intestinalis
18 reactions and 11 genes.

1. adenosylcobinamide-phosphate synthase, EC 6.3.1.10
   adenosyl-cobyric acid + 1-Aminopropan-2-ol + ATP => Adenosyl cobinamide + ADP + H+ + phosphate  (cytoplasm)
   Genes: 536231.5.peg.2224

2. precorrin-8X methylmutase, EC 5.4.99.60
   cobalt-precorrin 8 <=> Cobyrinate  (cytoplasm)
   Genes: 536231.5.peg.1568

3. Cob(II)yrinate a,c-diamide synthase (glutamine-hydrolysing)
   2 ATP + Cobyrinate + 2 L-glutamine + H2O => 2 ADP + Cob(II)yrinate a,c diamide + 2 L-glutamate(1-) + H+ + Diphosphate  (cytoplasm)
   Genes: 536231.5.peg.1574

4. precorrin-3B C17-methyltransferase, EC 2.1.1.131
   S-Adenosyl-L-methionine + Precorrin 3B => S-Adenosyl-L-homocysteine + 3 H+ + Precorrin 4  (cytoplasm)
   Genes: 536231.5.peg.1572

5. precorrin-4 C11-methyltransferase, EC 2.1.1.133
   S-Adenosyl-L-methionine + Precorrin 4 => S-Adenosyl-L-homocysteine + H+ + Precorrin 5  (cytoplasm)
   Genes: 536231.5.peg.1570

6. precorrin-2 C20-methyltransferase, EC 2.1.1.130
   S-Adenosyl-L-methionine + dihydrosirohydrochlorin => S-Adenosyl-L-homocysteine + H+ + Precorrin 3 A  (cytoplasm)
   Genes: 536231.5.peg.1575

7. precorrin-6A reductase, EC 1.3.1.54
   H+ + NADPH + Precorrin 6A => NADP+ + Precorrin 6B  (cytoplasm)
   Genes: 536231.5.peg.1573

8. precorrin-8X methylmutase, EC 5.4.99.61
   H+ + Precorrin 8 => Hydrogenobyrinate  (cytoplasm)
   Genes: 536231.5.peg.1568

9. Hydrogenobyrinate  <=> Hydrogenobyrinate a,c diamide
   2 ATP + 2 L-glutamine + H2O + Hydrogenobyrinate => 2 ADP + 2 L-glutamate(1-) + H+ + Hydrogenobyrinate a,c diamide + Diphosphate  (cytoplasm)
   Genes: 536231.5.peg.1574

10. alpha-ribazole 5-phosphate phosphatase, EC 3.1.3.73
   N1-(5-Phospho-alpha-D-ribosyl)-5,6-dimethylbenzimidazole + H2O => phosphate + N1-(alpha-D-ribosyl)-5,6-dimethylbenzimidazole  (cytoplasm)
   Genes: 536231.5.peg.266

11. sirohydrochlorin cobaltochelatase, irreversible
   Co2+ + sirohydrochlorin => cobalt-precorrin 2 + H+  (cytoplasm)
   Genes: 536231.5.peg.2037

12. precorrin-2 C20-methyltransferase, EC 2.1.1.151
   S-Adenosyl-L-methionine + cobalt-precorrin 2 => S-Adenosyl-L-homocysteine + cobalt-precorrin 3 + H+  (cytoplasm)
   Genes: 536231.5.peg.1575

13. precorrin-3B C17-methyltransferase, EC 2.1.1.131
   S-Adenosyl-L-methionine + cobalt-precorrin 3 => S-Adenosyl-L-homocysteine + cobalt-precorrin 4  (cytoplasm)
   Genes: 536231.5.peg.1572

14. precorrin-4 C11-methyltransferase, EC 2.1.1.133
   S-Adenosyl-L-methionine + cobalt-precorrin 4 => S-Adenosyl-L-homocysteine + cobalt-precorrin 5 + H+  (cytoplasm)
   Genes: 536231.5.peg.1570

15. precorrin-5 C1-methyltransferase, EC 2.1.1.-
   S-Adenosyl-L-methionine + cobalt-precorrin 5 + H2O => acetaldehyde + S-Adenosyl-L-homocysteine + cobalt-precorrin 6 + H+  (cytoplasm)
   Genes: 536231.5.peg.1569

16. precorrin-6A reductase, EC 1.3.1.54
   cobalt-precorrin 6 + H+ + NADPH => cobalt-dihydro-precorrin 6 + NADP+  (cytoplasm)
   Genes: 536231.5.peg.1573

17. threonine-phosphate decarboxylase
   H+ + L-Threonine O-3-phosphate => D-1-Aminopropan-2-ol O-phosphate + CO2  (cytoplasm)
   Genes: 536231.5.peg.2465

18. adenosylcobinamide-phosphate synthase, EC 6.3.1.10
   adenosyl-cobyric acid + D-1-Aminopropan-2-ol O-phosphate + ATP => Adenosyl cobinamide phosphate + ADP + H+ + phosphate  (cytoplasm)
   Genes: 536231.5.peg.2224